One subsystem of Path2Models BMID000000141732, a genome-scale metabolic model of Pasteurella multocida (strain HN06): 36 reactions and 34 genes.
The model assigns no subsystems; reactions are grouped by the KEGG pathway of their KEGG reaction, so a group may be only a fragment of its pathway. Arrows are two-way because the pipeline did not curate directions.

1. D-mannose 6-phosphate 1,6-phosphomutase, EC 5.4.2.8
   alpha-D-mannose 1-phosphate(2-) ⇌ D-mannopyranose 6-phosphate(2-)  (intracellular)
   Genes: PMCN06_0153

2. Protein-N(pai)-phosphohistidine:sugar N(pai)-phosphotransferase, EC 2.7.1.69
   2 H(+) + D-mannopyranose 6-phosphate(2-) + Protein histidine ⇌ D-mannopyranose + Protein N(pi)-phospho-L-histidine  (intracellular)
   Genes: PMCN06_0906 or PMCN06_0907 or PMCN06_0908

3. Protein-N(pai)-phosphohistidine:sugar N(pai)-phosphotransferase, EC 2.7.1.69
   2 H(+) + alpha-D-glucose 6-phosphate(2-) + Protein histidine ⇌ D-glucopyranose + Protein N(pi)-phospho-L-histidine  (intracellular)
   Genes: PMCN06_0974 or PMCN06_1599

4. Protein-N(pai)-phosphohistidine:sugar N(pai)-phosphotransferase, EC 2.7.1.69
   2 H(+) + N-acetyl-beta-muramate 6-phosphate + Protein histidine ⇌ N-acetylmuramate + Protein N(pi)-phospho-L-histidine  (intracellular)
   Genes: PMCN06_0974 or PMCN06_1839

5. Protein-N(pai)-phosphohistidine:sugar N(pai)-phosphotransferase, EC 2.7.1.69
   2 H(+) + N-acetyl-D-glucosamine 6-phosphate + Protein histidine ⇌ N-acetyl-D-glucosamine + Protein N(pi)-phospho-L-histidine  (intracellular)
   Genes: PMCN06_0954

6. chitobiose N-acetylglucosaminohydrolase, EC 3.2.1.52
   N,N'-diacetylchitobiose + H2O ⇌ 2 N-acetyl-D-glucosamine  (intracellular)
   Genes: PMCN06_1236

7. ATP:D-mannose 6-phosphotransferase, EC 2.7.1.1, 2.7.1.7
   H(+) + D-mannopyranose 6-phosphate(2-) + ADP ⇌ D-mannopyranose + ATP  (intracellular)
   Genes: PMCN06_0906 or PMCN06_0907 or PMCN06_0908

8. D-mannose-6-phosphate aldose-ketose-isomerase, EC 5.3.1.8
   beta-D-fructofuranose 6-phosphate(2-) ⇌ D-mannopyranose 6-phosphate(2-)  (intracellular)
   Genes: PMCN06_0902

9. UDP-glucose 4-epimerase, EC 5.1.3.2
   UDP-D-glucose(2-) ⇌ UDP-alpha-D-galactose  (intracellular)
   Genes: PMCN06_1007

10. UDP-glucose:alpha-D-galactose-1-phosphate uridylyltransferase, EC 2.7.7.12
   alpha-D-galactose 1-phosphate(2-) + UDP-D-glucose(2-) ⇌ alpha-D-glucose 1-phosphate(2-) + UDP-alpha-D-galactose  (intracellular)
   Genes: PMCN06_0193

11. UTP:alpha-D-glucose-1-phosphate uridylyltransferase, EC 2.7.7.9
   H(+) + diphosphate(3-) + UDP-D-glucose(2-) ⇌ H(+) + UTP (3-) + alpha-D-glucose 1-phosphate(2-)  (intracellular)
   Genes: PMCN06_1954

12. ATP:alpha-D-glucose-1-phosphate adenylyltransferase, EC 2.7.7.27
   H(+) + ATP + alpha-D-glucose 1-phosphate(2-) ⇌ diphosphate(3-) + ADP-D-glucose  (intracellular)
   Genes: PMCN06_0573

13. UTP:N-acetyl-alpha-D-glucosamine-1-phosphate uridylyltransferase, EC 2.7.7.23
   H(+) + diphosphate(3-) + UDP-N-acetyl-alpha-D-glucosamine(2-) ⇌ H(+) + UTP (3-) + N-acetyl-alpha-D-glucosamine 1-phosphate(2-)  (intracellular)
   Genes: PMCN06_1565

14. Acetyl-CoA:D-glucosamine-1-phosphate N-acetyltransferase, EC 2.3.1.157
   H(+) + CoA + N-acetyl-alpha-D-glucosamine 1-phosphate(2-) ⇌ acetyl-CoA(4-) + alpha-D-glucosamine 1-phosphate(1-)  (intracellular)
   Genes: PMCN06_1565

15. acetyl-CoA:D-glucosamine-6-phosphate N-acetyltransferase, EC 2.3.1.4
   H(+) + CoA + N-acetyl-D-glucosamine 6-phosphate ⇌ acetyl-CoA(4-) + 2-ammonio-2-deoxy-D-glucopyranose 6-phosphate(1-)  (intracellular)
   Genes: PMCN06_0952

16. L-glutamine:D-fructose-6-phosphate isomerase (deaminating), EC 2.6.1.16
   L-glutamine zwitterion + beta-D-fructofuranose 6-phosphate(2-) ⇌ 2-ammonio-2-deoxy-D-glucopyranose 6-phosphate(1-) + L-glutamate  (intracellular)
   Genes: PMCN06_2040 or PMCN06_0237 or PMCN06_0953

17. D-glucosamine-6-phosphate aminohydrolase (ketol isomerizing), EC 3.5.99.6
   H2O + 2-ammonio-2-deoxy-D-glucopyranose 6-phosphate(1-) ⇌ NH4(+) + beta-D-fructofuranose 6-phosphate(2-)  (intracellular)
   Genes: PMCN06_0953 or PMCN06_0237 or PMCN06_2040

18. alpha-D-Glucose 6-phosphate ketol-isomerase, EC 5.3.1.9
   beta-D-fructofuranose 6-phosphate(2-) ⇌ alpha-D-glucose 6-phosphate(2-)  (intracellular)
   Genes: PMCN06_0436

19. ATP:D-fructose 6-phosphotransferase, EC 2.7.1.1, 2.7.1.4
   H(+) + ADP + beta-D-fructofuranose 6-phosphate(2-) ⇌ beta-D-fructofuranose + ATP  (intracellular)
   Genes: PMCN06_1522 or PMCN06_1632

20. N-Acetyl-D-glucosamine-6-phosphate amidohydrolase, EC 3.5.1.25
   H2O + N-acetyl-D-glucosamine 6-phosphate ⇌ acetate + 2-ammonio-2-deoxy-D-glucopyranose 6-phosphate(1-)  (intracellular)
   Genes: PMCN06_0952

21. D-Glucosamine 1-phosphate 1,6-phosphomutase, EC 5.4.2.10, 5.4.2.2
   alpha-D-glucosamine 1-phosphate(1-) ⇌ 2-ammonio-2-deoxy-D-glucopyranose 6-phosphate(1-)  (intracellular)
   Genes: PMCN06_0460

22. UTP:alpha-D-galactose-1-phosphate uridylyltransferase, EC 2.7.7.10
   H(+) + diphosphate(3-) + UDP-alpha-D-galactose ⇌ H(+) + UTP (3-) + alpha-D-galactose 1-phosphate(2-)  (intracellular)
   Genes: PMCN06_0193

23. ATP:D-galactose 1-phosphotransferase, EC 2.7.1.6
   H(+) + alpha-D-galactose 1-phosphate(2-) + ADP ⇌ ATP + D-galactopyranose  (intracellular)
   Genes: PMCN06_0194

24. CTP:N-acetylneuraminate cytidylyltransferase, EC 2.7.7.43
   H(+) + diphosphate(3-) + CMP-N-acetyl-beta-neuraminate ⇌ N-acetylneuraminate + CTP(3-)  (intracellular)
   Genes: PMCN06_1113

25. D-Mannitol:NAD+ 2-oxidoreductase, EC 4.1.3.3
   pyruvate + N-acetyl-alpha-D-mannosamine ⇌ N-acetylneuraminate  (intracellular)
   Genes: PMCN06_2142

26. CTP:N-glycoloylneuraminate cytidylyltransferase, EC 2.7.7.43
   H(+) + diphosphate(3-) + CMP-N-glycoloyl-beta-neuraminate(2-) ⇌ N-glycoloylneuraminate + CTP(3-)  (intracellular)
   Genes: PMCN06_1113

27. UDP-N-acetyl-D-glucosamine 2-epimerase, EC 3.2.1.-, 3.2.1.183, 5.1.3.14
   H2O + UDP-N-acetyl-alpha-D-glucosamine(2-) ⇌ H(+) + UDP + N-acetyl-alpha-D-mannosamine  (intracellular)
   Genes: PMCN06_0221

28. ATP:N-acyl-D-mannosamine 6-phosphotransferase, EC 2.7.1.59, 2.7.1.60
   H(+) + N-acetyl-D-mannosamine-6-phosphate + ADP ⇌ ATP + N-acetyl-alpha-D-mannosamine  (intracellular)
   Genes: PMCN06_2145

29. UDP-N-acetyl-D-glucosamine 2-epimerase, EC 5.1.3.14
   UDP-N-acetyl-alpha-D-glucosamine(2-) ⇌ UDP-N-acetyl-alpha-D-mannosamine  (intracellular)
   Genes: PMCN06_0221

30. Phosphoenolpyruvate:UDP-N-acetyl-D-glucosamine 1-carboxyvinyl-transferase, EC 2.5.1.7
   UDP-N-acetyl-alpha-D-glucosamine(2-) + phosphoenolpyruvate ⇌ UDP-N-acetyl-3-O-(1-carboxylatovinyl)-alpha-D-glucosamine + phosphate  (intracellular)
   Genes: PMCN06_1121

31. UDP-N-acetylmuramate:NADP+ oxidoreductase, EC 1.1.1.158
   H(+) + NADH(2-) + UDP-N-acetyl-3-O-(1-carboxylatovinyl)-alpha-D-glucosamine ⇌ UDP-N-acetyl-alpha-D-muramate + NAD(+)  (intracellular)
   Genes: PMCN06_1854

32. UDP-glucose:NAD+ 6-oxidoreductase, EC 1.1.1.22
   H2O + UDP-D-glucose(2-) + 2 NAD(+) ⇌ 3 H(+) + 2 NADH(2-) + UDP-alpha-D-glucuronate(3-)  (intracellular)
   Genes: PMCN06_0846

33. R06894, EC 1.1.1.-
   H2O + 2 NAD(+) + UDP-N-acetyl-alpha-D-galactosamine ⇌ 2 H(+) + H(+) + 2 NADH(2-) + UDP-N-2-acetamido-2-deoxy-alpha-D-glucuronate  (intracellular)
   Genes: PMCN06_0227

34. UDP-N-acetylmuramate:NADP+ oxidoreductase, EC 1.1.1.158
   H(+) + UDP-N-acetyl-3-O-(1-carboxylatovinyl)-alpha-D-glucosamine + NADPH ⇌ NADP(+) + UDP-N-acetyl-alpha-D-muramate  (intracellular)
   Genes: PMCN06_1854

35. N-Acetyl-D-glucosamine 6-phosphate 2-epimerase, EC 5.1.3.9
   N-acetyl-D-glucosamine 6-phosphate ⇌ N-acetyl-D-mannosamine-6-phosphate  (intracellular)
   Genes: PMCN06_2146

36. N-acetylmuramate 6-phosphate hydro-lyase (N-acetyl-D-glucosamine 6-phosphate forming), EC 4.2.1.126
   (R)-lactate + N-acetyl-D-glucosamine 6-phosphate ⇌ N-acetyl-beta-muramate 6-phosphate + H2O  (intracellular)
   Genes: PMCN06_1840

Subsystem: Amino sugar and nucleotide sugar metabolism